AGORA2 Enterococcus faecalis TX0630: Glycolysis/gluconeogenesis
Organism: Enterococcus faecalis TX0630
35 reactions and 69 genes.

1. 6-phospho-beta-glucosidase, EC 3.2.1.86
   Water + Salicin 6-phosphate → 2-(Hydroxymethyl)phenol + D-Glucose 6-phosphate  (cytosol)
   Genes: WP_002369370.1 or HMPREF9511_RS05935 or WP_002366048.1 or WP_002393101.1 or WP_002393422.1 or HMPREF9511_RS14370 or HMPREF9511_RS05845 or WP_002355206.1 or HMPREF9511_RS05940 or HMPREF9511_RS06965 or WP_002379945.1 or WP_002298389.1 or WP_002380654.1 or HMPREF9511_RS07815 or HMPREF9511_RS15095 or HMPREF9511_RS08905 or HMPREF9511_RS10825

2. alpha-D-Glucose 6-phosphate ketol-isomerase, EC 5.3.1.9
   D-Glucose 6-phosphate ⇌ beta-D-glucose 6-phosphate  (cytosol)
   Genes: HMPREF9511_RS15070 or WP_002393420.1

3. beta-D-Glucose 6-phosphate ketol-isomerase, EC 5.3.1.9
   beta-D-glucose 6-phosphate ⇌ D-Fructose 6-phosphate  (cytosol)
   Genes: WP_002393420.1 or HMPREF9511_RS15070

4. Phosphofructokinase, EC 2.7.1.11
   ATP + D-Fructose 6-phosphate → ADP + D-Fructose 1,6-bisphosphate + proton  (cytosol)
   Genes: 749508.3.2255_22.peg

5. Fructose-Bisphosphate Aldolase, EC 4.1.2.13
   D-Fructose 1,6-bisphosphate ⇌ Dihydroxyacetone phosphate + Glyceraldehyde 3-phosphate  (cytosol)
   Genes: 749508.3.2235_5.peg

6. Triose-Phosphate Isomerase, EC 5.3.1.1
   Dihydroxyacetone phosphate ⇌ Glyceraldehyde 3-phosphate  (cytosol)
   Genes: 749508.3.271_45.peg or 749508.3.2866_45.peg

7. Glyceraldehyde-3-Phosphate Dehydrogenase, EC 1.2.1.12, 1.2.1.59
   Glyceraldehyde 3-phosphate + Nicotinamide adenine dinucleotide + hydrogenphosphate ⇌ 3-Phospho-D-glyceroyl phosphate + proton + Nicotinamide adenine dinucleotide - reduced  (cytosol)

8. Diphosphoglyceromutase, EC 5.4.2.4
   3-Phospho-D-glyceroyl phosphate ⇌ 2,3-bisphosphonato-D-glycerate(5-) + proton  (cytosol)
   Genes: HMPREF9511_RS07620

9. Phosphoglycerate Kinase, EC 2.7.2.3
   3-Phospho-D-glycerate + ATP ⇌ 3-Phospho-D-glyceroyl phosphate + ADP  (cytosol)
   Genes: 749508.3.2867_30.peg

10. Fructose-Bisphosphatase, EC 3.1.3.11
   D-Fructose 1,6-bisphosphate + Water → D-Fructose 6-phosphate + hydrogenphosphate  (cytosol)
   Genes: 749508.3.2105_9.peg

11. Glucose-6-Phosphate Isomerase, EC 5.3.1.9
   D-Glucose 6-phosphate ⇌ D-Fructose 6-phosphate  (cytosol)

12. phosphoglucomutase, EC 5.4.2.2
   beta D-Glucose 1-phosphate ⇌ beta-D-glucose 6-phosphate  (cytosol)
   Genes: (WP_002355844.1 or WP_002367457.1 or HMPREF9511_RS17145 or HMPREF9511_RS16105) or (WP_002355844.1 or HMPREF9511_RS17145 or WP_002367457.1 or HMPREF9511_RS16105)

13. Phosphoglucomutase, EC 5.4.2.2, 5.4.2.5, 5.4.2.8
   D-Glucose 1-phosphate ⇌ D-Glucose 6-phosphate  (cytosol)
   Genes: (WP_002393114.1 or WP_002380590.1) or (HMPREF9511_RS16105 or WP_002355844.1 or WP_002367457.1 or HMPREF9511_RS17145)

14. Salicin 6 phosphate glucohydrolase, EC 3.2.1.86
   Water + Salicin 6-phosphate → 2-(Hydroxymethyl)phenol + beta-D-glucose 6-phosphate  (cytosol)
   Genes: (WP_002298389.1 or HMPREF9511_RS06965 or WP_002379945.1 or HMPREF9511_RS05940 or HMPREF9511_RS07815 or WP_002380654.1 or HMPREF9511_RS08905 or HMPREF9511_RS15095 or HMPREF9511_RS10825 or HMPREF9511_RS05935 or WP_002369370.1 or WP_002366048.1 or WP_002393101.1 or WP_002355206.1 or HMPREF9511_RS05845 or HMPREF9511_RS14370 or WP_002393422.1) or (HMPREF9511_RS07815 or WP_002380654.1 or WP_002379945.1 or HMPREF9511_RS06965 or HMPREF9511_RS05940 or WP_002298389.1 or HMPREF9511_RS10825 or HMPREF9511_RS15095 or HMPREF9511_RS08905 or WP_002366048.1 or WP_002369370.1 or HMPREF9511_RS05935 or HMPREF9511_RS14370 or WP_002393422.1 or WP_002355206.1 or HMPREF9511_RS05845 or WP_002393101.1)

15. Arbutin 6-phosphate glucohydrolase, EC 3.2.1.86
   Arbutin 6-phosphate + Water → D-Glucose 6-phosphate + Hydroquinone  (cytosol)
   Genes: WP_002366048.1 or WP_002369370.1 or HMPREF9511_RS05935 or HMPREF9511_RS14370 or WP_002393422.1 or WP_002355206.1 or HMPREF9511_RS05845 or WP_002393101.1 or HMPREF9511_RS07815 or WP_002380654.1 or WP_002379945.1 or HMPREF9511_RS06965 or HMPREF9511_RS05940 or WP_002298389.1 or HMPREF9511_RS10825 or HMPREF9511_RS15095 or HMPREF9511_RS08905

16. Arbutin 6-phosphate glucohydrolase, EC 3.2.1.86
   Arbutin 6-phosphate + Water → beta-D-glucose 6-phosphate + Hydroquinone  (cytosol)
   Genes: (HMPREF9511_RS08905 or HMPREF9511_RS15095 or HMPREF9511_RS10825 or WP_002298389.1 or HMPREF9511_RS05940 or HMPREF9511_RS06965 or WP_002379945.1 or WP_002380654.1 or HMPREF9511_RS07815 or WP_002393101.1 or HMPREF9511_RS05845 or WP_002355206.1 or WP_002393422.1 or HMPREF9511_RS14370 or HMPREF9511_RS05935 or WP_002369370.1 or WP_002366048.1) or (WP_002393101.1 or WP_002355206.1 or HMPREF9511_RS05845 or HMPREF9511_RS14370 or WP_002393422.1 or HMPREF9511_RS05935 or WP_002369370.1 or WP_002366048.1 or HMPREF9511_RS08905 or HMPREF9511_RS15095 or HMPREF9511_RS10825 or WP_002298389.1 or WP_002379945.1 or HMPREF9511_RS06965 or HMPREF9511_RS05940 or HMPREF9511_RS07815 or WP_002380654.1)

17. alpha-D-Hexose 1-phosphate 1,6-phosphomutase
   alpha-D-Hexose 1-phosphate ⇌ alpha-D-Hexose 6-phosphate  (cytosol)
   Genes: HMPREF9511_RS16105 or WP_002367457.1 or HMPREF9511_RS17145 or WP_002355844.1

18. alcohol dehydrogenase (ethanol), EC 1.1.1.1, 1.1.1.71
   Ethanol + Nicotinamide adenine dinucleotide ⇌ Acetaldehyde + proton + Nicotinamide adenine dinucleotide - reduced  (cytosol)
   Genes: (HMPREF9511_RS16380 or WP_002380323.1 or HMPREF9511_RS14235 or WP_002380965.1) or (WP_002380323.1 or HMPREF9511_RS14235 or WP_002380965.1 or HMPREF9511_RS16380)

19. Aldehyde Dehydrogenase (Acetaldehyde, NAD), EC 1.2.1.3, 1.2.1.5
   Acetaldehyde + Water + Nicotinamide adenine dinucleotide → Acetate + 2 proton + Nicotinamide adenine dinucleotide - reduced  (cytosol)
   Genes: WP_002379908.1

20. Acetyl Coenzyme A Synthetase, EC 6.2.1.1
   Acetate + ATP + Coenzyme A → Acetyl-CoA + AMP + Diphosphate  (cytosol)

21. pyruvate dehydrogenase (dihydrolipoamide) reversible, EC 2.3.1.12
   S-Acetyldihydrolipoamide + Coenzyme A ⇌ Acetyl-CoA + dihydrolipoamide  (cytosol)
   Genes: HMPREF9511_RS11350

22. pyruvate dehydrogenase (dihydrolipoamide dehydrogenase), EC 1.8.1.4
   dihydrolipoamide + Nicotinamide adenine dinucleotide → proton + lipoamide + Nicotinamide adenine dinucleotide - reduced  (cytosol)
   Genes: HMPREF9511_RS14115 or HMPREF9511_RS11355 or HMPREF9511_RS08545

23. 6-phospho-beta-glucosidase, EC 3.2.1.86
   6-Phospho-beta-D-glucosyl-(1,4)-D-glucose + Water → D-Glucose 6-phosphate + D-glucose  (cytosol)
   Genes: (WP_002366048.1 or HMPREF9511_RS05935 or WP_002369370.1 or WP_002355206.1 or HMPREF9511_RS05845 or HMPREF9511_RS14370 or WP_002393422.1 or WP_002393101.1 or HMPREF9511_RS07815 or WP_002380654.1 or WP_002298389.1 or HMPREF9511_RS06965 or WP_002379945.1 or HMPREF9511_RS05940 or HMPREF9511_RS10825 or HMPREF9511_RS08905 or HMPREF9511_RS15095) or (HMPREF9511_RS10825 or HMPREF9511_RS15095 or HMPREF9511_RS08905 or HMPREF9511_RS07815 or WP_002380654.1 or WP_002379945.1 or HMPREF9511_RS06965 or HMPREF9511_RS05940 or WP_002298389.1 or HMPREF9511_RS14370 or WP_002393422.1 or WP_002355206.1 or HMPREF9511_RS05845 or WP_002393101.1 or WP_002366048.1 or WP_002369370.1 or HMPREF9511_RS05935)

24. aldose 1-epimerase (glucose), reversible, EC 5.1.3.3
   beta D-glucose ⇌ D-glucose  (cytosol)
   Genes: HMPREF9511_RS16110 or HMPREF9511_RS18480 or WP_002361863.1

25. Hexokinase (D-Glucose:ATP), EC 2.7.1.1, 2.7.1.2
   ATP + D-glucose → ADP + D-Glucose 6-phosphate + proton  (cytosol)
   Genes: WP_002356333.1 or HMPREF9511_RS18245

26. Enolase, EC 4.2.1.11
   D-Glycerate 2-phosphate ⇌ Water + Phosphoenolpyruvate  (cytosol)
   Genes: 749508.3.2865_3.peg

27. Pyruvate Kinase, EC 2.7.1.40
   ADP + proton + Phosphoenolpyruvate → ATP + Pyruvate  (cytosol)
   Genes: 749508.3.2254_36.peg

28. L-Lactate Dehydrogenase, EC 1.1.1.27
   L-lactate + Nicotinamide adenine dinucleotide ⇌ proton + Nicotinamide adenine dinucleotide - reduced + Pyruvate  (cytosol)
   Genes: (WP_002358635.1 or HMPREF9511_RS06425 or HMPREF9511_RS09385 or WP_002356251.1) or (WP_002358635.1 or HMPREF9511_RS06425 or HMPREF9511_RS09385 or WP_002356251.1)

29. Pyruvate,phosphate dikinase., EC 2.7.9.1
   ATP + hydrogenphosphate + Pyruvate → AMP + proton + Phosphoenolpyruvate + Diphosphate  (cytosol)
   Genes: WP_002363418.1 or HMPREF9511_RS15775

30. fructose-1-phosphate kinase, EC 2.7.1.56
   ATP + D-Fructose 1-phosphate → ADP + D-Fructose 1,6-bisphosphate + proton  (cytosol)
   Genes: ((WP_002363040.1 or HMPREF9511_RS09125 or WP_002380384.1 or HMPREF9511_RS11575 or HMPREF9511_RS13410) and (WP_002355534.1 or WP_002363177.1 or HMPREF9511_RS09125 or HMPREF9511_RS09005)) or (HMPREF9511_RS18475 or WP_002382071.1)

31. ATPD-glucose 6-phosphotransferase, EC 2.7.1.1
   ATP + beta D-glucose → ADP + beta-D-glucose 6-phosphate + proton  (cytosol)
   Genes: WP_002356333.1 or HMPREF9511_RS18245

32. 3-Phospho-D-erythronate hydro-lyase
   3-Phospho-D-erythronate ⇌ Water + Phosphoenol-4-deoxy-3-tetrulosonate  (cytosol)
   Genes: HMPREF9511_RS20275 or WP_002355325.1

33. Phosphofructokinase, EC 2.7.1.11
   ATP + D-Tagatose 6-phosphate → ADP + proton + D-Tagatose 1,6-biphosphate  (cytosol)
   Genes: ((HMPREF9511_RS13410 or WP_002380384.1 or HMPREF9511_RS11575 or HMPREF9511_RS09125 or WP_002363040.1) and (WP_002355534.1 or WP_002363177.1 or HMPREF9511_RS09125 or HMPREF9511_RS09005)) or HMPREF9511_RS15675 or HMPREF9511_RS12990 or (WP_002382071.1 or HMPREF9511_RS18475)

34. Phosphoglycerate Mutase, EC 5.4.2.1, 5.4.2.11, 5.4.2.12
   D-Glycerate 2-phosphate ⇌ 3-Phospho-D-glycerate  (cytosol)
   Genes: 749508.3.399_33.peg

35. D-Glyceraldehyde:NAD+ Oxidoreductase Ec:1.2.1.3
   D-Glyceraldehyde + Water + Nicotinamide adenine dinucleotide ⇌ D-glycerate + 2 proton + Nicotinamide adenine dinucleotide - reduced  (cytosol)
   Genes: WP_002379908.1